Cardiolipin Biosynthesis CL(14:0/i-15:0/19:0/a-25:0) (SMP0203383)

Organism: Homo sapiens
Category: Metabolite Pathway / Metabolic

Summary:
Cardiolipin (CL) is an important component of the inner mitochondrial membrane where it constitutes about 20% of the total lipid composition. It is essential for the optimal function of numerous enzymes that are involved in mitochondrial energy metabolism (Wikipedia). Cardiolipin biosynthesis occurs mainly in the mitochondria, but there also exists an alternative synthesis route for CDP-diacylglycerol that takes place in the endoplasmic reticulum. This second route may supplement this pathway. All membrane-localized enzymes are coloured dark green in the image. First, dihydroxyacetone phosphate (or glycerone phosphate) from glycolysis is used by the cytosolic enzyme glycerol-3-phosphate dehydrogenase [NAD(+)] to synthesize sn-glycerol 3-phosphate. Second, the mitochondrial outer membrane enzyme glycerol-3-phosphate acyltransferase esterifies an acyl-group to the sn-1 position of sn-glycerol 3-phosphate to form 1-acyl-sn-glycerol 3-phosphate (lysophosphatidic acid or LPA). Third, the enzyme 1-acyl-sn-glycerol-3-phosphate acyltransferase converts LPA into phosphatidic acid (PA or 1,2-diacyl-sn-glycerol 3-phosphate) by esterifying an acyl-group to the sn-2 position of the glycerol backbone. PA is then transferred to the inner mitochondrial membrane to continue cardiolipin synthesis. Fourth, magnesium-dependent phosphatidate cytidylyltransferase catalyzes the conversion of PA into CDP-diacylglycerol. Fifth, CDP-diacylglycerol--glycerol-3-phosphate 3-phosphatidyltransferase synthesizes phosphatidylglycerophosphate (PGP). Sixth, phosphatidylglycerophosphatase and protein-tyrosine phosphatase dephosphorylates PGP to form phosphatidylglycerol (PG). Last, cardiolipin synthase catalyzes the synthesis of cardiolipin by transferring a phosphatidyl group from a second CDP-diacylglycerol to PG. It requires a divalent metal cation cofactor.

References:
PMID 16678169, PMID 21173190, PMID 22409430, PMID 18238778, PMID 24549054, PMID 7772607, PMID 14702039, PMID 17974005